KBase model GCF_000816345.1: Glycolysis / Gluconeogenesis
Organism: Campylobacter volucris LMG 24379
12 reactions and 13 genes.
The model file names no subsystems; reactions are grouped by the subsystem or pathway that their identifiers have in BiGG, VMH, KEGG or MetaCyc, so a group may be only a fragment of its pathway.

- ATP + Oxaloacetate ⇌ ADP + CO2 + Phosphoenolpyruvate in the cytosol. ATP:oxaloacetate carboxy-lyase (transphosphorylating;phosphoenolpyruvate-forming) (EC 4.1.1.49), encoded by CVOL_RS05890.
- ATP + Pyruvate ⇌ ADP + Phosphoenolpyruvate + H+ in the cytosol. ATP:pyruvate 2-O-phosphotransferase (EC 2.7.1.40), encoded by CVOL_RS06500 and CVOL_RS02835.
- 2-Phospho-D-glycerate ⇌ H2O + Phosphoenolpyruvate in the cytosol. 2-phospho-D-glycerate hydro-lyase (phosphoenolpyruvate-forming) (EC 4.2.1.11), encoded by CVOL_RS00720.
- NAD + Phosphate + Glyceraldehyde3-phosphate ⇌ NADH + H+ + 1,3-Bisphospho-D-glycerate in the cytosol. D-Glyceraldehyde-3-phosphate:NAD+ oxidoreductase(phosphorylating) (EC 1.2.1.12, 1.2.1.59), encoded by CVOL_RS02035.
- ATP + 3-Phosphoglycerate ⇌ ADP + 1,3-Bisphospho-D-glycerate in the cytosol. ATP:3-phospho-D-glycerate 1-phosphotransferase (EC 2.7.2.3), encoded by CVOL_RS02030.
- Glyceraldehyde3-phosphate ⇌ Glycerone-phosphate in the cytosol. D-glyceraldehyde-3-phosphate aldose-ketose-isomerase (EC 5.3.1.1), encoded by CVOL_RS02025.
- 2-Phospho-D-glycerate ⇌ 3-Phosphoglycerate in the cytosol. 2-Phospho-D-glycerate 2,3-phosphomutase (EC 5.4.2.1, 5.4.2.11, 5.4.2.12), encoded by CVOL_RS01320.
- NAD + Ethanol ⇌ NADH + H+ + Acetaldehyde in the cytosol. Ethanol:NAD+ oxidoreductase (EC 1.1.1.1, 1.1.1.71), encoded by CVOL_RS01665.
- Pyruvate + TPP + H+ → CO2 + 2-Hydroxyethyl-ThPP in the cytosol. pyruvate:thiamin diphosphate acetaldehydetransferase (decarboxylating) (EC 1.2.4.1, 2.2.1.6, 4.1.1.1), encoded by CVOL_RS04045 and CVOL_RS04050.
- Glucose-1-phosphate ⇌ D-glucose-6-phosphate in the cytosol. alpha-D-Glucose 1-phosphate 1,6-phosphomutase (EC 5.4.2.2, 5.4.2.5), encoded by CVOL_RS01250.
- D-glucose-6-phosphate ⇌ beta-D-Glucose 6-phosphate in the cytosol. alpha-D-Glucose 6-phosphate ketol-isomerase (EC 5.1.3.15, 5.3.1.9), encoded by CVOL_RS01215.
- beta-D-Glucose 6-phosphate ⇌ D-fructose-6-phosphate in the cytosol. beta-D-Glucose 6-phosphate ketol-isomerase (EC 5.3.1.9), encoded by CVOL_RS01215.